Cardiolipin Biosynthesis CL(8:0/8:0/11:0/i-17:0) (SMP0345439)

Organism: Mus musculus
Category: Metabolite Pathway / Metabolic

Description:
Cardiolipin (CL) is an important component of the inner mitochondrial membrane where it constitutes about 20% of the total lipid composition. It is essential for the optimal function of numerous enzymes that are involved in mitochondrial energy metabolism (Wikipedia). Cardiolipin biosynthesis occurs mainly in the mitochondria, but there also exists an alternative synthesis route for CDP-diacylglycerol that takes place in the endoplasmic reticulum. This second route may supplement this pathway. All membrane-localized enzymes are coloured dark green in the image. First, dihydroxyacetone phosphate (or glycerone phosphate) from glycolysis is used by the cytosolic enzyme glycerol-3-phosphate dehydrogenase [NAD(+)] to synthesize sn-glycerol 3-phosphate. Second, the mitochondrial outer membrane enzyme glycerol-3-phosphate acyltransferase esterifies an acyl-group to the sn-1 position of sn-glycerol 3-phosphate to form 1-acyl-sn-glycerol 3-phosphate (lysophosphatidic acid or LPA). Third, the enzyme 1-acyl-sn-glycerol-3-phosphate acyltransferase converts LPA into phosphatidic acid (PA or 1,2-diacyl-sn-glycerol 3-phosphate) by esterifying an acyl-group to the sn-2 position of the glycerol backbone. PA is then transferred to the inner mitochondrial membrane to continue cardiolipin synthesis. Fourth, magnesium-dependent phosphatidate cytidylyltransferase catalyzes the conversion of PA into CDP-diacylglycerol. Fifth, CDP-diacylglycerol--glycerol-3-phosphate 3-phosphatidyltransferase synthesizes phosphatidylglycerophosphate (PGP). Sixth, phosphatidylglycerophosphatase and protein-tyrosine phosphatase dephosphorylates PGP to form phosphatidylglycerol (PG). Last, cardiolipin synthase catalyzes the synthesis of cardiolipin by transferring a phosphatidyl group from a second CDP-diacylglycerol to PG. It requires a divalent metal cation cofactor.

References:
PMID 3027100, PMID 3755721, PMID 3015943, PMID 1721057, PMID 16682971, PMID 16141072